filtered-Reactions.tbl (DriesClose/Validation-PaRMMoSaHN), a genome-scale metabolic model of an organism or community that the file does not name: subsystems with one or two reactions (part 4 of 4)

formaldehyde oxidation V (bacillithiol-dependent)
- NAD + Formaldehyde + Mycothiol <=> H+ + NADH + S-Formylmycothiol in the cytosol. formaldehyde:NAD+ oxidoreductase (mycothiol-formylating) (EC 1.1.1.306, 1.2.1.66), no gene assigned.
- NAD + (1S,2R,3R,4S,5S,6R)-2,3,4,5,6-pentahydroxycyclohexyl 2-{[N-acetyl-S-(hydroxymethyl)-L-cysteinyl]amino}-2-deoxy-alpha-D-glucopyranoside <=> H+ + NADH + S-Formylmycothiol in the cytosol. S-(hydroxymethyl)mycothiol:NAD+ oxidoreductase (EC 1.1.1.306, 1.2.1.66), no gene assigned.

clavulanate biosynthesis
- L-Arginine + Glyceraldehyde3-phosphate => Phosphate + H+ + L-N2-(2-Carboxyethyl)arginine in the cytosol. rxn03762 (EC 2.5.1.66), encoded by MAHDIM_06735 or MAHDIM_06895.

4-aminobenzoate biosynthesis II
- ADC => H+ + Pyruvate + ABEE in the cytosol. 4-amino-4-deoxychorismate pyruvate-lyase (EC 4.1.3.38), encoded by MAHDIM_07490.

PYR-TO-BUT-NADPH
- 2 H+ + NADPH + Acetoacetyl-CoA => NADP + 3-Hydroxybutanoyl-CoA in the cytosol. (S)-3-Hydroxybutanoyl-CoA:NADP+ oxidoreductase (EC 1.1.1.36), encoded by MAHDIM_04620.

two-component alkanesulfonate monooxygenase
- 2 H+ + NADPH + FMN => NADP + FMNH2 in the cytosol. FMNH2:NADP+ oxidoreductase (EC 1.5.1.38), encoded by MAHDIM_03485.

bacterial bioluminescence
- 2 H+ + NADPH + FMN => NADP + FMNH2 in the cytosol. FMNH2:NADP+ oxidoreductase (EC 1.5.1.38), encoded by MAHDIM_03485.

mycothiol oxidation
- NAD + 2 Mycothiol <=> H+ + NADH + Mycothione in the cytosol. mycothiol:NAD+ oxidoreductase (EC 1.8.1.15), encoded by MAHDIM_00650.
- NADP + 2 Mycothiol <=> H+ + NADPH + Mycothione in the cytosol. mycothiol:NADP+ oxidoreductase (EC 1.8.1.15), encoded by MAHDIM_00650.

L-ascorbate degradation I (bacterial, anaerobic)
- L-ribulose-5-phosphate <=> D-Xylulose5-phosphate in the cytosol. L-ribulose-5-phosphate 4-epimerase (EC 5.1.3.4), encoded by MAHDIM_08160.

L-ascorbate degradation II (bacterial, aerobic)
- L-ribulose-5-phosphate <=> D-Xylulose5-phosphate in the cytosol. L-ribulose-5-phosphate 4-epimerase (EC 5.1.3.4), encoded by MAHDIM_08160.

pyoverdine I biosynthesis
- L-Glutamate + L-Aspartate4-semialdehyde <=> 2-Oxoglutarate + L-2,4-Diaminobutyrate in the cytosol. L-2,4-diaminobutyrate:2-oxoglutarate 4-aminotransferase (EC 2.6.1.76), encoded by MAHDIM_04745.

rhizobactin 1021 biosynthesis
- L-Glutamate + L-Aspartate4-semialdehyde <=> 2-Oxoglutarate + L-2,4-Diaminobutyrate in the cytosol. L-2,4-diaminobutyrate:2-oxoglutarate 4-aminotransferase (EC 2.6.1.76), encoded by MAHDIM_04745.

ectoine degradation
- L-Glutamate + L-Aspartate4-semialdehyde <=> 2-Oxoglutarate + L-2,4-Diaminobutyrate in the cytosol. L-2,4-diaminobutyrate:2-oxoglutarate 4-aminotransferase (EC 2.6.1.76), encoded by MAHDIM_04745.

baumannoferrin biosynthesis
- L-Glutamate + L-Aspartate4-semialdehyde <=> 2-Oxoglutarate + L-2,4-Diaminobutyrate in the cytosol. L-2,4-diaminobutyrate:2-oxoglutarate 4-aminotransferase (EC 2.6.1.76), encoded by MAHDIM_04745.

formaldehyde oxidation II (glutathione-dependent)
- NAD + S-(Hydroxymethyl)glutathione => H+ + NADH + S-Formylglutathione in the cytosol. S-(hydroxymethyl)glutathione dehydrogenase (EC 1.1.1.284), encoded by MAHDIM_08390.
- NADP + S-(Hydroxymethyl)glutathione => H+ + NADPH + S-Formylglutathione in the cytosol. S-(hydroxymethyl)glutathione:NADP+ oxidoreductase (EC 1.1.1.284), encoded by MAHDIM_08390.

protein S-nitrosylation and denitrosylation
- NAD + S-(Hydroxymethyl)glutathione => H+ + NADH + S-Formylglutathione in the cytosol. S-(hydroxymethyl)glutathione dehydrogenase (EC 1.1.1.284), encoded by MAHDIM_08390.
- NADP + S-(Hydroxymethyl)glutathione => H+ + NADPH + S-Formylglutathione in the cytosol. S-(hydroxymethyl)glutathione:NADP+ oxidoreductase (EC 1.1.1.284), encoded by MAHDIM_08390.

vitamin E biosynthesis (tocopherols)
- S-Adenosyl-L-methionine + gamma-Tocopherol => H+ + S-Adenosyl-homocysteine + Vitamin E in the cytosol. S-adenosyl-L-methionine:gamma-tocopherol 5-O-methyltransferase (EC 2.1.1.95), encoded by MAHDIM_11035.
- S-Adenosyl-L-methionine + delta-Tocopherol => H+ + S-Adenosyl-homocysteine + beta-Tocopherol in the cytosol. S-adenosyl-L-methionine:delta-tocopherol 5-O-methyltransferase (EC 2.1.1.95), encoded by MAHDIM_11035.

vitamin E biosynthesis (tocotrienols)
- S-Adenosyl-L-methionine + gamma-Tocopherol => H+ + S-Adenosyl-homocysteine + Vitamin E in the cytosol. S-adenosyl-L-methionine:gamma-tocopherol 5-O-methyltransferase (EC 2.1.1.95), encoded by MAHDIM_11035.
- S-Adenosyl-L-methionine + delta-Tocopherol => H+ + S-Adenosyl-homocysteine + beta-Tocopherol in the cytosol. S-adenosyl-L-methionine:delta-tocopherol 5-O-methyltransferase (EC 2.1.1.95), encoded by MAHDIM_11035.

candicidin biosynthesis
- Acetyl-CoA + carboxybiotin => Malonyl-CoA + BIOT in the cytosol. Acetyl-CoA carbon-dioxide ligase (EC 2.1.3.15), encoded by MAHDIM_04645 and MAHDIM_04650.
- Acetyl-CoA + Carboxybiotin-carboxyl-carrier protein => Malonyl-CoA + Holo-[carboxylase] in the cytosol. Acetyl-CoA:carbon-dioxide ligase (ADP-forming) (EC 2.1.3.15), encoded by MAHDIM_04645 and MAHDIM_04650.

mycobactin biosynthesis
- Malonyl-CoA + ACP => CoA + Malonyl-acyl-carrierprotein- in the cytosol. Malonyl-CoA:[acyl-carrier-protein] S-malonyltransferase (EC 2.3.1.39), encoded by MAHDIM_04390 or MAHDIM_04615.

fatty acid biosynthesis (plant mitochondria)
- Malonyl-CoA + ACP => CoA + Malonyl-acyl-carrierprotein- in the cytosol. Malonyl-CoA:[acyl-carrier-protein] S-malonyltransferase (EC 2.3.1.39), encoded by MAHDIM_04390 or MAHDIM_04615.

mupirocin biosynthesis
- Malonyl-CoA + ACP => CoA + Malonyl-acyl-carrierprotein- in the cytosol. Malonyl-CoA:[acyl-carrier-protein] S-malonyltransferase (EC 2.3.1.39), encoded by MAHDIM_04390 or MAHDIM_04615.

bryostatin biosynthesis
- Malonyl-CoA + ACP => CoA + Malonyl-acyl-carrierprotein- in the cytosol. Malonyl-CoA:[acyl-carrier-protein] S-malonyltransferase (EC 2.3.1.39), encoded by MAHDIM_04390 or MAHDIM_04615.

pederin biosynthesis
- Malonyl-CoA + ACP => CoA + Malonyl-acyl-carrierprotein- in the cytosol. Malonyl-CoA:[acyl-carrier-protein] S-malonyltransferase (EC 2.3.1.39), encoded by MAHDIM_04390 or MAHDIM_04615.

PWY-8438
- Malonyl-CoA + ACP => CoA + Malonyl-acyl-carrierprotein- in the cytosol. Malonyl-CoA:[acyl-carrier-protein] S-malonyltransferase (EC 2.3.1.39), encoded by MAHDIM_04390 or MAHDIM_04615.

L-glutamate biosynthesis V
- 2 H+ + 2-Oxoglutarate + L-Glutamine + 2 Reducedferredoxin => 2 L-Glutamate + 2 Oxidizedferredoxin in the cytosol. L-Glutamate:ferredoxin oxidoreductase (transaminating) (EC 1.4.7.1), encoded by MAHDIM_07325.

photosynthesis light reactions
- H+ + NADP + 2 Reducedferredoxin => NADPH + 2 Oxidizedferredoxin in the cytosol. Ferredoxin:NADP+ oxidoreductase (EC 1.18.1.2, 1.6.7.1), encoded by MAHDIM_09290.

NADPH to cytochrome c oxidase via plastocyanin
- H+ + NADP + 2 Reducedferredoxin => NADPH + 2 Oxidizedferredoxin in the cytosol. Ferredoxin:NADP+ oxidoreductase (EC 1.18.1.2, 1.6.7.1), encoded by MAHDIM_09290.

PYR-ACCOA-FROX
- H+ + CO2 + Acetyl-CoA + 2 Reducedferredoxin <=> Pyruvate + CoA + 2 Oxidizedferredoxin in the cytosol. pyruvate ferredoxin oxidoreductase (EC 1.2.7.1), encoded by MAHDIM_02745.

acyl carrier protein activation
- CoA + apo-ACP <=> H+ + Adenosine 3-5-bisphosphate + ACP in the cytosol. CoA:apo-[acyl-carrier-protein] pantetheinephosphotransferase (EC 2.7.8.7), encoded by MAHDIM_04940.

acyl carrier protein metabolism
- CoA + apo-ACP <=> H+ + Adenosine 3-5-bisphosphate + ACP in the cytosol. CoA:apo-[acyl-carrier-protein] pantetheinephosphotransferase (EC 2.7.8.7), encoded by MAHDIM_04940.

petrobactin biosynthesis
- CoA + apo-ACP <=> H+ + Adenosine 3-5-bisphosphate + ACP in the cytosol. CoA:apo-[acyl-carrier-protein] pantetheinephosphotransferase (EC 2.7.8.7), encoded by MAHDIM_04940.

NADH to cytochrome bo oxidase electron transfer II
- H+ + NADH + Q => NAD + QH2 in the cytosol. NADH:ubiquinone oxidoreductase (EC 7.1.1.2, 1.6.5.3), encoded by MAHDIM_02340 or MAHDIM_04855 or MAHDIM_04860.

nitrate reduction VIIIb (dissimilatory)
- H+ + NADH + Q => NAD + QH2 in the cytosol. NADH:ubiquinone oxidoreductase (EC 7.1.1.2, 1.6.5.3), encoded by MAHDIM_02340 or MAHDIM_04855 or MAHDIM_04860.

aerobic respiration II (cytochrome c) (yeast)
- H+ + NADH + Q => NAD + QH2 in the cytosol. NADH:ubiquinone oxidoreductase (EC 7.1.1.2, 1.6.5.3), encoded by MAHDIM_02340 or MAHDIM_04855 or MAHDIM_04860.

menaquinol-4 biosynthesis II
- H+ + NADH + Q => NAD + QH2 in the cytosol. NADH:ubiquinone oxidoreductase (EC 7.1.1.2, 1.6.5.3), encoded by MAHDIM_02340 or MAHDIM_04855 or MAHDIM_04860.

starch degradation IV
- H2O + Cyclomaltodextrin <=> Maltodextrin in the cytosol. Cyclomaltodextrin dextrin-hydrolase (decyclizing) (EC 3.2.1.54, 3.2.1.12, 3.2.1.13), encoded by MAHDIM_04270 or MAHDIM_09470.

L-selenocysteine biosynthesis I (bacteria)
- ATP + L-Serine + tRNA(Ser) <=> PPi + 2 H+ + AMP + L-Seryl-tRNA(Ser) in the cytosol. L-Serine:tRNA(Ser) ligase (AMP-forming) (EC 6.1.1.11), encoded by MAHDIM_09660.

L-selenocysteine biosynthesis II (archaea and eukaryotes)
- ATP + L-Serine + tRNA(Ser) <=> PPi + 2 H+ + AMP + L-Seryl-tRNA(Ser) in the cytosol. L-Serine:tRNA(Ser) ligase (AMP-forming) (EC 6.1.1.11), encoded by MAHDIM_09660.

queuosine biosynthesis
- Base Q + tRNA guanine <=> H+ + Guanine + tRNA queuine in the cytosol. tRNA-guanine:queuine tRNA-ribosyltransferase (EC 2.4.2.29), encoded by MAHDIM_01360.

queuosine biosynthesis III (queuosine salvage)
- Base Q + tRNA guanine <=> H+ + Guanine + tRNA queuine in the cytosol. tRNA-guanine:queuine tRNA-ribosyltransferase (EC 2.4.2.29), encoded by MAHDIM_01360.

L-cysteine biosynthesis II (tRNA-dependent)
- H2O + N-Substituted aminoacyl-tRNA <=> H+ + tRNA + N-Substituted amino acid in the cytosol. Aminoacyl-tRNA aminoacylhydrolase (EC 3.1.1.29), encoded by MAHDIM_00485.

galactolipid biosynthesis I
- UDP-galactose + MGDG <=> UDP + DGDG in the cytosol. rxn06700 (EC 2.4.1.241), encoded by MAHDIM_12170.

galactolipid biosynthesis II
- UDP-galactose + MGDG <=> UDP + DGDG in the cytosol. rxn06700 (EC 2.4.1.241), encoded by MAHDIM_12170.

gala-series glycosphingolipids biosynthesis
- UDP-galactose + MGDG <=> UDP + DGDG in the cytosol. rxn06700 (EC 2.4.1.241), encoded by MAHDIM_12170.

alpha-diglucosyldiacylglycerol biosynthesis
- UDP-glucose + 1,2-Diacyl-3-O-(alpha-D-glucopyranosyl)-sn-glycerol <=> UDP + Glcalpha1->2Glcalpha1->3acyl2Gro in the cytosol. UDP-glucose:1,2-diacyl-3-O-(alpha-D-glucopyranosyl)-sn-glycerol (1->2) glucosyltransferase (EC 2.4.1.208), encoded by MAHDIM_12165.

tetrapyrrole biosynthesis I (from glutamate)
- ATP + L-Glutamate + tRNA-Glu => PPi + H+ + AMP + L-Glutamyl-tRNA-Glu in the cytosol. L-Glutamate:tRNA(Glu) ligase (AMP-forming) (EC 6.1.1.17), encoded by MAHDIM_11790.

polymyxin resistance
- H+ + Undecaprenylphosphate + UDP-L-Ara4FN <=> UDP + Undecaprenyl phosphate alpha-L-Ara4FN in the cytosol. UDP-4-deoxy-4-formamido-L-arabinose:undecaprenyl-phosphate 4-deoxy-4-formamido-L-arabinosyltransferase (EC 2.4.2.53, 2.7.8.30), encoded by MAHDIM_00940.

L-ascorbate biosynthesis I (L-galactose pathway)
- NAD + L-Galactose <=> H+ + NADH + L-Galactono-1,4-lactone in the cytosol. L-galactose:NAD+ 1-oxidoreductase (EC 1.1.1.316), encoded by MAHDIM_00995.

lipoate biosynthesis and incorporation II
- ATP + Lipoate => PPi + Lipoyl-AMP in the cytosol. ATP:lipoate adenylyltransferase (EC 6.3.1.20, 2.7.7.63), encoded by MAHDIM_00670.
- Lipoyl-AMP + Apoprotein => 2 H+ + AMP + Protein N6-(lipoyl)lysine in the cytosol. rxn07585 (EC 6.3.1.20, 2.7.7.63), encoded by MAHDIM_00670.

lipoate salvage I
- ATP + Lipoate => PPi + Lipoyl-AMP in the cytosol. ATP:lipoate adenylyltransferase (EC 6.3.1.20, 2.7.7.63), encoded by MAHDIM_00670.
- Lipoyl-AMP + Apoprotein => 2 H+ + AMP + Protein N6-(lipoyl)lysine in the cytosol. rxn07585 (EC 6.3.1.20, 2.7.7.63), encoded by MAHDIM_00670.

lipoate salvage II
- ATP + Lipoate => PPi + Lipoyl-AMP in the cytosol. ATP:lipoate adenylyltransferase (EC 6.3.1.20, 2.7.7.63), encoded by MAHDIM_00670.
- Lipoyl-AMP + Apoprotein => 2 H+ + AMP + Protein N6-(lipoyl)lysine in the cytosol. rxn07585 (EC 6.3.1.20, 2.7.7.63), encoded by MAHDIM_00670.

nicotinate degradation III
- H+ + NADH + 2-Formylglutarate <=> NAD + (S)-2-(Hydroxymethyl)glutarate in the cytosol. (S)-2-hydroxymethylglutarate:NAD+ oxidoreductase (EC 1.1.1.291), encoded by MAHDIM_12565.

Escherichia coli serotype O:86 O antigen biosynthesis
- UDP-N-acetylglucosamine + Undecaprenylphosphate <=> UMP + Undecaprenyl diphospho N-acetyl-glucosamine in the cytosol. UDP-N-acetyl-D-glucosamine:undecaprenyl-phosphate N-acetyl-D-glucosamine phosphotransferase (EC 2.7.8.33), encoded by MAHDIM_10180.

Salmonella enterica serotype O:13 O antigen biosynthesis
- UDP-N-acetylglucosamine + Undecaprenylphosphate <=> UMP + Undecaprenyl diphospho N-acetyl-glucosamine in the cytosol. UDP-N-acetyl-D-glucosamine:undecaprenyl-phosphate N-acetyl-D-glucosamine phosphotransferase (EC 2.7.8.33), encoded by MAHDIM_10180.

Escherichia coli serotype O:127 O antigen biosynthesis
- UDP-N-acetylglucosamine + Undecaprenylphosphate <=> UMP + Undecaprenyl diphospho N-acetyl-glucosamine in the cytosol. UDP-N-acetyl-D-glucosamine:undecaprenyl-phosphate N-acetyl-D-glucosamine phosphotransferase (EC 2.7.8.33), encoded by MAHDIM_10180.

enterobacterial common antigen biosynthesis
- UDP-N-acetylglucosamine + Undecaprenylphosphate <=> UMP + Undecaprenyl diphospho N-acetyl-glucosamine in the cytosol. UDP-N-acetyl-D-glucosamine:undecaprenyl-phosphate N-acetyl-D-glucosamine phosphotransferase (EC 2.7.8.33), encoded by MAHDIM_10180.

H. pylori 26695 O-antigen biosynthesis
- UDP-N-acetylglucosamine + Undecaprenylphosphate <=> UMP + Undecaprenyl diphospho N-acetyl-glucosamine in the cytosol. UDP-N-acetyl-D-glucosamine:undecaprenyl-phosphate N-acetyl-D-glucosamine phosphotransferase (EC 2.7.8.33), encoded by MAHDIM_10180.

Escherichia coli serotype O:104 O antigen biosynthesis
- UDP-N-acetylglucosamine + Undecaprenylphosphate <=> UMP + Undecaprenyl diphospho N-acetyl-glucosamine in the cytosol. UDP-N-acetyl-D-glucosamine:undecaprenyl-phosphate N-acetyl-D-glucosamine phosphotransferase (EC 2.7.8.33), encoded by MAHDIM_10180.

Escherichia coli serotype O:9a O antigen biosynthesis
- UDP-N-acetylglucosamine + Undecaprenylphosphate <=> UMP + Undecaprenyl diphospho N-acetyl-glucosamine in the cytosol. UDP-N-acetyl-D-glucosamine:undecaprenyl-phosphate N-acetyl-D-glucosamine phosphotransferase (EC 2.7.8.33), encoded by MAHDIM_10180.

Escherichia coli serotype O:77/Salmonella enterica serotype O:6,14 O antigen biosynthesis
- UDP-N-acetylglucosamine + Undecaprenylphosphate <=> UMP + Undecaprenyl diphospho N-acetyl-glucosamine in the cytosol. UDP-N-acetyl-D-glucosamine:undecaprenyl-phosphate N-acetyl-D-glucosamine phosphotransferase (EC 2.7.8.33), encoded by MAHDIM_10180.

Salmonella enterica serotype O:18 O antigen biosynthesis
- UDP-N-acetylglucosamine + Undecaprenylphosphate <=> UMP + Undecaprenyl diphospho N-acetyl-glucosamine in the cytosol. UDP-N-acetyl-D-glucosamine:undecaprenyl-phosphate N-acetyl-D-glucosamine phosphotransferase (EC 2.7.8.33), encoded by MAHDIM_10180.

Salmonella enterica serotype O:6,7 O antigen biosynthesis
- UDP-N-acetylglucosamine + Undecaprenylphosphate <=> UMP + Undecaprenyl diphospho N-acetyl-glucosamine in the cytosol. UDP-N-acetyl-D-glucosamine:undecaprenyl-phosphate N-acetyl-D-glucosamine phosphotransferase (EC 2.7.8.33), encoded by MAHDIM_10180.

Escherichia coli serotype O:15 O antigen biosynthesis
- UDP-N-acetylglucosamine + Undecaprenylphosphate <=> UMP + Undecaprenyl diphospho N-acetyl-glucosamine in the cytosol. UDP-N-acetyl-D-glucosamine:undecaprenyl-phosphate N-acetyl-D-glucosamine phosphotransferase (EC 2.7.8.33), encoded by MAHDIM_10180.

Escherichia coli serotype O:7 O antigen biosynthesis
- UDP-N-acetylglucosamine + Undecaprenylphosphate <=> UMP + Undecaprenyl diphospho N-acetyl-glucosamine in the cytosol. UDP-N-acetyl-D-glucosamine:undecaprenyl-phosphate N-acetyl-D-glucosamine phosphotransferase (EC 2.7.8.33), encoded by MAHDIM_10180.

Escherichia coli serotype O:8 O antigen biosynthesis
- UDP-N-acetylglucosamine + Undecaprenylphosphate <=> UMP + Undecaprenyl diphospho N-acetyl-glucosamine in the cytosol. UDP-N-acetyl-D-glucosamine:undecaprenyl-phosphate N-acetyl-D-glucosamine phosphotransferase (EC 2.7.8.33), encoded by MAHDIM_10180.

Escherichia coli serotype O:55/Salmonella enterica serotype O:50 O antigen biosynthesis
- UDP-N-acetylglucosamine + Undecaprenylphosphate <=> UMP + Undecaprenyl diphospho N-acetyl-glucosamine in the cytosol. UDP-N-acetyl-D-glucosamine:undecaprenyl-phosphate N-acetyl-D-glucosamine phosphotransferase (EC 2.7.8.33), encoded by MAHDIM_10180.

Escherichia coli serotype O:56 O antigen biosynthesis
- UDP-N-acetylglucosamine + Undecaprenylphosphate <=> UMP + Undecaprenyl diphospho N-acetyl-glucosamine in the cytosol. UDP-N-acetyl-D-glucosamine:undecaprenyl-phosphate N-acetyl-D-glucosamine phosphotransferase (EC 2.7.8.33), encoded by MAHDIM_10180.

Escherichia coli serotype O:107 O antigen biosynthesis
- UDP-N-acetylglucosamine + Undecaprenylphosphate <=> UMP + Undecaprenyl diphospho N-acetyl-glucosamine in the cytosol. UDP-N-acetyl-D-glucosamine:undecaprenyl-phosphate N-acetyl-D-glucosamine phosphotransferase (EC 2.7.8.33), encoded by MAHDIM_10180.

Escherichia coli serotype O:117 O antigen biosynthesis
- UDP-N-acetylglucosamine + Undecaprenylphosphate <=> UMP + Undecaprenyl diphospho N-acetyl-glucosamine in the cytosol. UDP-N-acetyl-D-glucosamine:undecaprenyl-phosphate N-acetyl-D-glucosamine phosphotransferase (EC 2.7.8.33), encoded by MAHDIM_10180.

Escherichia coli serotype O:111/Salmonella enterica serotype O:35 O antigen biosynthesis
- UDP-N-acetylglucosamine + Undecaprenylphosphate <=> UMP + Undecaprenyl diphospho N-acetyl-glucosamine in the cytosol. UDP-N-acetyl-D-glucosamine:undecaprenyl-phosphate N-acetyl-D-glucosamine phosphotransferase (EC 2.7.8.33), encoded by MAHDIM_10180.

Escherichia coli serotype O:128 O antigen biosynthesis
- UDP-N-acetylglucosamine + Undecaprenylphosphate <=> UMP + Undecaprenyl diphospho N-acetyl-glucosamine in the cytosol. UDP-N-acetyl-D-glucosamine:undecaprenyl-phosphate N-acetyl-D-glucosamine phosphotransferase (EC 2.7.8.33), encoded by MAHDIM_10180.

Escherichia coli serotype O:157/Salmonella enterica serotype O:30 O antigen biosynthesis
- UDP-N-acetylglucosamine + Undecaprenylphosphate <=> UMP + Undecaprenyl diphospho N-acetyl-glucosamine in the cytosol. UDP-N-acetyl-D-glucosamine:undecaprenyl-phosphate N-acetyl-D-glucosamine phosphotransferase (EC 2.7.8.33), encoded by MAHDIM_10180.

Escherichia coli serotype O:152 O antigen biosynthesis
- UDP-N-acetylglucosamine + Undecaprenylphosphate <=> UMP + Undecaprenyl diphospho N-acetyl-glucosamine in the cytosol. UDP-N-acetyl-D-glucosamine:undecaprenyl-phosphate N-acetyl-D-glucosamine phosphotransferase (EC 2.7.8.33), encoded by MAHDIM_10180.

Shigella boydii serotype 6 O antigen biosynthesis
- UDP-N-acetylglucosamine + Undecaprenylphosphate <=> UMP + Undecaprenyl diphospho N-acetyl-glucosamine in the cytosol. UDP-N-acetyl-D-glucosamine:undecaprenyl-phosphate N-acetyl-D-glucosamine phosphotransferase (EC 2.7.8.33), encoded by MAHDIM_10180.

Escherichia coli serotype O:169 O antigen biosynthesis
- UDP-N-acetylglucosamine + Undecaprenylphosphate <=> UMP + Undecaprenyl diphospho N-acetyl-glucosamine in the cytosol. UDP-N-acetyl-D-glucosamine:undecaprenyl-phosphate N-acetyl-D-glucosamine phosphotransferase (EC 2.7.8.33), encoded by MAHDIM_10180.

Escherichia coli serotype O:183/Shigella boydii serotype O:10 O antigen biosynthesis
- UDP-N-acetylglucosamine + Undecaprenylphosphate <=> UMP + Undecaprenyl diphospho N-acetyl-glucosamine in the cytosol. UDP-N-acetyl-D-glucosamine:undecaprenyl-phosphate N-acetyl-D-glucosamine phosphotransferase (EC 2.7.8.33), encoded by MAHDIM_10180.

Escherichia coli serotype O:21/Salmonella enterica serotype O:38 O antigen biosynthesis
- UDP-N-acetylglucosamine + Undecaprenylphosphate <=> UMP + Undecaprenyl diphospho N-acetyl-glucosamine in the cytosol. UDP-N-acetyl-D-glucosamine:undecaprenyl-phosphate N-acetyl-D-glucosamine phosphotransferase (EC 2.7.8.33), encoded by MAHDIM_10180.

Salmonella enterica serotype O:39 O antigen biosynthesis
- UDP-N-acetylglucosamine + Undecaprenylphosphate <=> UMP + Undecaprenyl diphospho N-acetyl-glucosamine in the cytosol. UDP-N-acetyl-D-glucosamine:undecaprenyl-phosphate N-acetyl-D-glucosamine phosphotransferase (EC 2.7.8.33), encoded by MAHDIM_10180.

Escherichia coli serotype O:71/Salmonella enterica serotype O:28ac O antigen biosynthesis
- UDP-N-acetylglucosamine + Undecaprenylphosphate <=> UMP + Undecaprenyl diphospho N-acetyl-glucosamine in the cytosol. UDP-N-acetyl-D-glucosamine:undecaprenyl-phosphate N-acetyl-D-glucosamine phosphotransferase (EC 2.7.8.33), encoded by MAHDIM_10180.

Escherichia coli serotype O:51/Salmonella enterica serotype O:57 O antigen biosynthesis
- UDP-N-acetylglucosamine + Undecaprenylphosphate <=> UMP + Undecaprenyl diphospho N-acetyl-glucosamine in the cytosol. UDP-N-acetyl-D-glucosamine:undecaprenyl-phosphate N-acetyl-D-glucosamine phosphotransferase (EC 2.7.8.33), encoded by MAHDIM_10180.

Escherichia coli serotype O:177 O antigen biosynthesis
- UDP-N-acetylglucosamine + Undecaprenylphosphate <=> UMP + Undecaprenyl diphospho N-acetyl-glucosamine in the cytosol. UDP-N-acetyl-D-glucosamine:undecaprenyl-phosphate N-acetyl-D-glucosamine phosphotransferase (EC 2.7.8.33), encoded by MAHDIM_10180.

Escherichia coli serotype O:9 O antigen biosynthesis
- UDP-N-acetylglucosamine + Undecaprenylphosphate <=> UMP + Undecaprenyl diphospho N-acetyl-glucosamine in the cytosol. UDP-N-acetyl-D-glucosamine:undecaprenyl-phosphate N-acetyl-D-glucosamine phosphotransferase (EC 2.7.8.33), encoded by MAHDIM_10180.

Escherichia coli serotype O:2 O antigen biosynthesis
- UDP-N-acetylglucosamine + Undecaprenylphosphate <=> UMP + Undecaprenyl diphospho N-acetyl-glucosamine in the cytosol. UDP-N-acetyl-D-glucosamine:undecaprenyl-phosphate N-acetyl-D-glucosamine phosphotransferase (EC 2.7.8.33), encoded by MAHDIM_10180.

Escherichia coli serotype O:50 O antigen biosynthesis
- UDP-N-acetylglucosamine + Undecaprenylphosphate <=> UMP + Undecaprenyl diphospho N-acetyl-glucosamine in the cytosol. UDP-N-acetyl-D-glucosamine:undecaprenyl-phosphate N-acetyl-D-glucosamine phosphotransferase (EC 2.7.8.33), encoded by MAHDIM_10180.

Escherichia coli serotype O:149/Shigella boydii serotype O1 O antigen biosynthesis
- UDP-N-acetylglucosamine + Undecaprenylphosphate <=> UMP + Undecaprenyl diphospho N-acetyl-glucosamine in the cytosol. UDP-N-acetyl-D-glucosamine:undecaprenyl-phosphate N-acetyl-D-glucosamine phosphotransferase (EC 2.7.8.33), encoded by MAHDIM_10180.

Escherichia coli serotype O:52 O antigen biosynthesis
- UDP-N-acetylglucosamine + Undecaprenylphosphate <=> UMP + Undecaprenyl diphospho N-acetyl-glucosamine in the cytosol. UDP-N-acetyl-D-glucosamine:undecaprenyl-phosphate N-acetyl-D-glucosamine phosphotransferase (EC 2.7.8.33), encoded by MAHDIM_10180.

Escherichia coli serotype O:49 O antigen biosynthesis
- UDP-N-acetylglucosamine + Undecaprenylphosphate <=> UMP + Undecaprenyl diphospho N-acetyl-glucosamine in the cytosol. UDP-N-acetyl-D-glucosamine:undecaprenyl-phosphate N-acetyl-D-glucosamine phosphotransferase (EC 2.7.8.33), encoded by MAHDIM_10180.

succinate to cytochrome bd oxidase electron transfer
- 2 H+ [cytosol] + 0.5 O2 [cytosol] + Ubiquinol-8 [cytosol] => H2O [cytosol] + 2 H+ [extracellular space] + Ubiquinone-8 [cytosol]. cytochrome oxidase bd (ubiquinol-8: 2 protons) (periplasm) (EC 7.1.1.7, 1.10.3.14), encoded by MAHDIM_04280 and MAHDIM_04285.
- 4 H+ [cytosol] + O2 [cytosol] + 2 Ubiquinol-8 [cytosol] => 2 H2O [cytosol] + 4 H+ [extracellular space] + 2 Ubiquinone-8 [cytosol]. ubiquinol oxidase (EC 7.1.1.7, 1.10.3.14), encoded by MAHDIM_04280 and MAHDIM_04285.

glycogen biosynthesis II (from UDP-D-Glucose)
- branching glycogen => Glycogen in the cytosol. 1,4-alpha-glucan branching enzyme (glycogen -> bglycogen) (EC 2.4.1.18), encoded by MAHDIM_01040.
- Amylose <=> Glycogen in the cytosol. 1,4-alpha-glucan branching enzyme (EC 2.4.1.18), encoded by MAHDIM_01040.

2-O-alpha-mannosyl-D-glycerate degradation
- ATP + Glycerate => H+ + ADP + 2-Phospho-D-glycerate in the cytosol. ATP:(R)-glycerate 2-phosphotransferase (EC 2.7.1.31), encoded by MAHDIM_05030.

pyruvate to cytochrome bo oxidase electron transfer
- H2O + Pyruvate + Ubiquinone-8 => CO2 + Acetate + Ubiquinol-8 in the cytosol. pyruvic (cytochrome b1) dehydrogenase (EC 1.2.5.1, 1.2.2.2), encoded by MAHDIM_06895 or MAHDIM_11745.

acetoin degradation
- NAD + CoA + ACTN => H+ + NADH + Acetyl-CoA + Acetaldehyde in the cytosol. acetyl-CoA:acetoin O-acetyltransferase (EC 2.3.1.190), encoded by MAHDIM_00660 and MAHDIM_00665.

all-trans-decaprenyl diphosphate biosynthesis
- 7 Isopentenyldiphosphate + Farnesyldiphosphate => 7 PPi + 7 H+ + all trans Decaprenyl diphosphate in the cytosol. (2E,6E)-farnesyl-diphosphate:isopentenyl-diphosphate farnesyltranstransferase (adding 7 isopentenyl units) (EC 2.5.1.91), encoded by MAHDIM_07630.

L-malate degradation I
- H+ + L-Malate => CO2 + L-Lactate in the cytosol. malolactic enzyme (EC 4.1.1.101), encoded by MAHDIM_05675.

retinol biosynthesis
- NADP + Retinol <=> H+ + NADPH + Retinal in the cytosol. retinol: NADP+ oxidoreductase (EC 1.1.1.300), encoded by MAHDIM_08310.

the visual cycle I (vertebrates)
- NADP + Retinol <=> H+ + NADPH + Retinal in the cytosol. retinol: NADP+ oxidoreductase (EC 1.1.1.300), encoded by MAHDIM_08310.

4-toluenecarboxylate degradation
- H+ + O2 + NADH + phenazine-1-carboxylic acid <=> H2O + CO2 + NAD + 1-hydroxyphenazine in the cytosol. 1-hydroxyphenazine synthase (EC 1.14.13.218), encoded by MAHDIM_05655.

L-homomethionine biosynthesis
- L-Methionine + 2-Oxo acid <=> H+ + 4-methylthio 2-oxobutyrate + L-Amino acid in the cytosol. L-methionine:2-oxo-acid aminotransferase (EC 2.6.1.88), encoded by MAHDIM_00625.

dimethylsulfoniopropanoate biosynthesis III (algae and phytoplankton)
- L-Methionine + 2-Oxo acid <=> H+ + 4-methylthio 2-oxobutyrate + L-Amino acid in the cytosol. L-methionine:2-oxo-acid aminotransferase (EC 2.6.1.88), encoded by MAHDIM_00625.

trans-4-hydroxy-L-proline degradation I
- (2R)-2-hydroxy-4-oxopentanedioate <=> Pyruvate + Glyoxalate in the cytosol. D-4-Hydroxy-2-oxoglutarate glyoxylate-lyase (EC 4.1.2.55, 4.1.2.14), encoded by MAHDIM_03765.

L-sorbose degradation
- NAD + D-mannitol-1-phosphate <=> H+ + NADH + 6-O-phosphonato-beta-D-fructofuranose in the cytosol. D-Mannitol-1-phosphate:NAD+ 5-oxidoreductase (EC 1.1.1.17), encoded by MAHDIM_00590.

D-sorbitol degradation II
- NAD + D-mannitol-1-phosphate <=> H+ + NADH + 6-O-phosphonato-beta-D-fructofuranose in the cytosol. D-Mannitol-1-phosphate:NAD+ 5-oxidoreductase (EC 1.1.1.17), encoded by MAHDIM_00590.

conversion of succinate to propanoate
- H+ + L-methylmalonyl-CoA => CO2 + Propionyl-CoA in the cytosol. methylmalonyl-CoA carboxy-lyase (EC 4.1.1.9), encoded by MAHDIM_04625.

crotonyl-CoA/ethylmalonyl-CoA/hydroxybutyryl-CoA cycle (engineered)
- H+ + NADPH + Succinyl-CoA <=> NADP + CoA + 4-Oxobutanoate in the cytosol. succinate-semialdehyde:NADP+ oxidoreductase (CoA-acylating) (EC 1.2.1.76), encoded by MAHDIM_12250.

succinate fermentation to butanoate
- H+ + NADPH + Succinyl-CoA <=> NADP + CoA + 4-Oxobutanoate in the cytosol. succinate-semialdehyde:NADP+ oxidoreductase (CoA-acylating) (EC 1.2.1.76), encoded by MAHDIM_12250.

L-alanine biosynthesis III
- L-Cysteine + a [ThiI sulfur-carrier protein]-L-cysteine => L-Alanine + a ThiI persulfide in the cytosol. RXN-9787 (EC 2.8.1.7), encoded by MAHDIM_02960 or MAHDIM_10165 or MAHDIM_10810.
- 2 Reducedferredoxin + a ThiI persulfide + Adenylated-ThiS-Proteins => AMP + 2 Oxidizedferredoxin + a [ThiI sulfur-carrier protein]-L-cysteine + C-terminal Gly-NH-CH(2)-C(O)SH residue in the cytosol. RXN-9788 (EC 2.8.1.7), encoded by MAHDIM_02960 or MAHDIM_10165 or MAHDIM_10810.

molybdopterin biosynthesis
- L-Cysteine + a [ThiI sulfur-carrier protein]-L-cysteine => L-Alanine + a ThiI persulfide in the cytosol. RXN-9787 (EC 2.8.1.7), encoded by MAHDIM_02960 or MAHDIM_10165 or MAHDIM_10810.
- 2 Reducedferredoxin + a ThiI persulfide + Adenylated-ThiS-Proteins => AMP + 2 Oxidizedferredoxin + a [ThiI sulfur-carrier protein]-L-cysteine + C-terminal Gly-NH-CH(2)-C(O)SH residue in the cytosol. RXN-9788 (EC 2.8.1.7), encoded by MAHDIM_02960 or MAHDIM_10165 or MAHDIM_10810.

[2Fe-2S] iron-sulfur cluster biosynthesis
- L-Cysteine + a [ThiI sulfur-carrier protein]-L-cysteine => L-Alanine + a ThiI persulfide in the cytosol. RXN-9787 (EC 2.8.1.7), encoded by MAHDIM_02960 or MAHDIM_10165 or MAHDIM_10810.
- 2 Reducedferredoxin + a ThiI persulfide + Adenylated-ThiS-Proteins => AMP + 2 Oxidizedferredoxin + a [ThiI sulfur-carrier protein]-L-cysteine + C-terminal Gly-NH-CH(2)-C(O)SH residue in the cytosol. RXN-9788 (EC 2.8.1.7), encoded by MAHDIM_02960 or MAHDIM_10165 or MAHDIM_10810.

tRNA-uridine 2-thiolation and selenation (bacteria)
- L-Cysteine + a [ThiI sulfur-carrier protein]-L-cysteine => L-Alanine + a ThiI persulfide in the cytosol. RXN-9787 (EC 2.8.1.7), encoded by MAHDIM_02960 or MAHDIM_10165 or MAHDIM_10810.
- 2 Reducedferredoxin + a ThiI persulfide + Adenylated-ThiS-Proteins => AMP + 2 Oxidizedferredoxin + a [ThiI sulfur-carrier protein]-L-cysteine + C-terminal Gly-NH-CH(2)-C(O)SH residue in the cytosol. RXN-9788 (EC 2.8.1.7), encoded by MAHDIM_02960 or MAHDIM_10165 or MAHDIM_10810.

bis(guanylyl molybdopterin) cofactor sulfurylation
- L-Cysteine + a [ThiI sulfur-carrier protein]-L-cysteine => L-Alanine + a ThiI persulfide in the cytosol. RXN-9787 (EC 2.8.1.7), encoded by MAHDIM_02960 or MAHDIM_10165 or MAHDIM_10810.
- 2 Reducedferredoxin + a ThiI persulfide + Adenylated-ThiS-Proteins => AMP + 2 Oxidizedferredoxin + a [ThiI sulfur-carrier protein]-L-cysteine + C-terminal Gly-NH-CH(2)-C(O)SH residue in the cytosol. RXN-9788 (EC 2.8.1.7), encoded by MAHDIM_02960 or MAHDIM_10165 or MAHDIM_10810.

cytidylyl molybdenum cofactor sulfurylation
- L-Cysteine + a [ThiI sulfur-carrier protein]-L-cysteine => L-Alanine + a ThiI persulfide in the cytosol. RXN-9787 (EC 2.8.1.7), encoded by MAHDIM_02960 or MAHDIM_10165 or MAHDIM_10810.
- 2 Reducedferredoxin + a ThiI persulfide + Adenylated-ThiS-Proteins => AMP + 2 Oxidizedferredoxin + a [ThiI sulfur-carrier protein]-L-cysteine + C-terminal Gly-NH-CH(2)-C(O)SH residue in the cytosol. RXN-9788 (EC 2.8.1.7), encoded by MAHDIM_02960 or MAHDIM_10165 or MAHDIM_10810.

INULIN-DEGRADATION
- H2O [cytosol] + ATP [cytosol] + (2,1-beta-D-fructan) [extracellular space] => Phosphate [cytosol] + H+ [cytosol] + ADP [cytosol] + (2,1-beta-D-fructan) [cytosol]. TRANS-RXNAVI-26732.ce.brachyexp.NYSTOSE_NYSTOSE, encoded by MAHDIM_02375 or MAHDIM_10455.

sulfoquinovose degradation I
- 6-deoxy-1-O-phosphonato-6-sulfonato-D-fructofuranose => Glycerone-phosphate + 2-Hydroxy-3-oxopropane-1-sulfonate in the cytosol. sulfofructosephosphate aldolase (EC 4.1.2.57), encoded by MAHDIM_11065.

sulfoquinovose degradation VI
- 6-deoxy-1-O-phosphonato-6-sulfonato-D-fructofuranose => Glycerone-phosphate + 2-Hydroxy-3-oxopropane-1-sulfonate in the cytosol. sulfofructosephosphate aldolase (EC 4.1.2.57), encoded by MAHDIM_11065.

(1,4)-beta-D-xylan degradation
- 9 H2O + Xylan-b-1-4-e0 => 10 Xylose in the extracellular space. Extracellular xylooligosaccharide degradation (EC 3.2.1.37), encoded by MAHDIM_08190.